Chloroalkane and chloroalkene degradation in Corynebacterium diphtheriae bv. mitis
Subsystem of 1806053.29 (emmamglass/PATHGENN), a genome-scale metabolic model of Corynebacterium diphtheriae bv. mitis. It holds 3 reactions and 6 genes.
The model file names no subsystems; reactions are grouped by the subsystem or pathway that their identifiers have in BiGG, VMH, KEGG or MetaCyc, so a group may be only a fragment of its pathway.
The model names genes by KEGG entries, such as cde:CDHC02_2010. These are probably homologs, not this organism's own genes.

1. cis-3-Chloro-2-propene-1-ol:NAD+ oxidoreductase, EC 1.1.1.1
   cis-3-Chloro-2-propene-1-ol + NAD ⇌ cis-3-Chloroallyl aldehyde + NADH + H+  (cytosol)
   Genes: cde:CDHC02_2010 or bmyo:BG05_2495

2. Formaldehyde dehydrogenase, EC 1.2.1.46
   Formaldehyde + H2O + NAD ⇌ NADH + Formate + 2 H+  (cytosol)
   Genes: malk:MalAC0309_0109

3. Reduced Ferredoxin:Acetylene Oxidoreductase (Atp-Hydrolysing), EC 1.18.6.1
   Ethyne + H2O + ATP + H+ + Reducedferredoxin ⇌ Ethylene + ADP + Phosphate + Oxidizedferredoxin  (cytosol)
   Genes: ccl:Clocl_2292 or mtw:CQW49_08730 or geo:Geob_2455